Methane metabolism - Bibersteinia trehalosi USDA-ARS-USMARC-188
KEGG pathway btre00680
Organism: Bibersteinia trehalosi USDA-ARS-USMARC-188 (Prokaryotes > Bacteria > other Gammaproteobacteria > Bibersteinia)
The steps and any description are KEGG's general ones. This genome's genes are matched to them by orthology.
Class: Metabolism > Energy metabolism

Methane is metabolized principally by methanotrophs and methanogens in the global carbon cycle. Methanotrophs consume methane as the only source of carbon, while methanogens produce methane as a metabolic byproduct. Methylotrophs, which are microorganisms that can obtain energy for growth by oxidizing one-carbon compounds, such as methanol and methane, are situated between methanotrophs and methanogens. Methanogens can obtain energy for growth by converting a limited number of substrates to methane under anaerobic conditions. Three types of methanogenic pathways are known: CO2 to methane, methanol to methane, and acetate to methane. Methanogens use 2-mercaptoethanesulfonate (CoM; coenzyme M) as the terminal methyl carrier in methanogenesis and have four enzymes for CoM biosynthesis. Coenzyme B-Coenzyme M heterodisulfide reductase (Hdr), requiring for the final reaction steps of methanogenic pathway, is divided into two types: cytoplasmic HdrABC in most methanogens and membrane-bound HdrED in Methanosarcina species. In methanotrophs and methyltrophs methane is oxidized to form formaldehyde, which is at the diverging point for further oxidation to CO2 for energy source and assimilation for biosynthesis. There are three pathways that convert formaldehyde to C2 or C3 compounds: serine pathway, ribulose monophosphate pathway, and xylulose monophosphate pathway. The first two pathways are found in prokaryotes and the third is found in yeast. As a special case of methylotrophs, various amines can be used as carbon sources in trimethylamine metabolism.

Serine biosynthesis, glycerate-3P => serine (module M00020, complete in this genome):
Step 1: 3-Phospho-D-glycerate => 3-Phosphonooxypyruvate. 3-Phospho-D-glycerate + NAD+ <=> 3-Phosphonooxypyruvate + NADH + H+ (R01513, EC 1.1.1.95). Catalysed by D-3-phosphoglycerate dehydrogenase / 2-oxoglutarate reductase: F542_18130.
Step 2: 3-Phosphonooxypyruvate => O-Phospho-L-serine. O-Phospho-L-serine + 2-Oxoglutarate <=> 3-Phosphonooxypyruvate + L-Glutamate (R04173, EC 2.6.1.52). Catalysed by phosphoserine aminotransferase: F542_11020.
Step 3: O-Phospho-L-serine => L-Serine. O-Phospho-L-serine + H2O <=> L-Serine + Orthophosphate (R00582, EC 3.1.3.3). Catalysed by phosphoserine phosphatase: F542_3980.

Formaldehyde assimilation, serine pathway (module M00346, partly present):
Step 1: Glycine => L-Serine. 5,10-Methylenetetrahydrofolate + Glycine + H2O <=> Tetrahydrofolate + L-Serine (R00945, EC 2.1.2.1). Catalysed by glycine hydroxymethyltransferase: F542_9630.
Step 2: L-Serine => Hydroxypyruvate. Reaction R00588. No gene is listed for this step.
Step 3: Hydroxypyruvate => D-Glycerate. D-Glycerate + NAD+ <=> Hydroxypyruvate + NADH + H+ (R01388, EC 1.1.1.29). Catalysed by glycerate dehydrogenase: F542_5780.
Step 4: D-Glycerate => 2-Phospho-D-glycerate. Reaction R08572. No gene is listed for this step.
Step 5: 2-Phospho-D-glycerate <=> Phosphoenolpyruvate. 2-Phospho-D-glycerate <=> Phosphoenolpyruvate + H2O (R00658, EC 4.2.1.11). Catalysed by enolase 1/2/3: F542_7200.
Step 6: Phosphoenolpyruvate => Oxaloacetate. Orthophosphate + Oxaloacetate <=> H2O + Phosphoenolpyruvate + CO2 (R00345, EC 4.1.1.31). Catalysed by phosphoenolpyruvate carboxylase: F542_8710.
Step 7: Oxaloacetate => (S)-Malate. (S)-Malate + NAD+ <=> Oxaloacetate + NADH + H+ (R00342, EC 1.1.1.37). Catalysed by malate dehydrogenase: F542_15340.
Step 8: (S)-Malate => L-Malyl-CoA. Reaction R01256. No gene is listed for this step.
Step 9: L-Malyl-CoA => Glyoxylate. Reaction R00473. No gene is listed for this step.
Step 10: Glyoxylate => Glycine. Reaction R00588. No gene is listed for this step.

Formaldehyde assimilation, xylulose monophosphate pathway (module M00344, partly present):
Step 1: Formaldehyde => Glycerone. Reaction R01440. No gene is listed for this step.
Step 2: Glycerone => Glycerone phosphate. Reaction R01011. No gene is listed for this step.
Step 3: Glycerone phosphate <=> D-Fructose 1,6-bisphosphate. D-Fructose 1,6-bisphosphate <=> Glycerone phosphate + D-Glyceraldehyde 3-phosphate (R01068, EC 4.1.2.13). Catalysed by fructose-bisphosphate aldolase, class II: F542_14420.
Step 4: D-Fructose 1,6-bisphosphate => D-Fructose 6-phosphate. D-Fructose 1,6-bisphosphate + H2O <=> D-Fructose 6-phosphate + Orthophosphate (R00762, EC 3.1.3.11). Catalysed by fructose-1,6-bisphosphatase II: F542_9800; fructose-1,6-bisphosphatase I: F542_16890.

Further reactions:
* Acetate <=> Acetyl phosphate. ATP + Acetate <=> ADP + Acetyl phosphate (R00315, EC 2.7.2.1). Catalysed by acetate kinase: F542_10870.
* Acetyl phosphate <=> Acetyl-CoA. Acetyl-CoA + Orthophosphate <=> CoA + Acetyl phosphate (R00230, EC 2.3.1.8). Catalysed by phosphate acetyltransferase: F542_10880.
* (2R)-3-Sulfolactate => 3-Sulfopyruvate. (2R)-3-Sulfolactate + NAD+ <=> 3-Sulfopyruvate + NADH + H+ (R07136, EC 1.1.1.37). Catalysed by malate dehydrogenase: F542_15340.
* D-Fructose 6-phosphate => D-Fructose 1,6-bisphosphate. ATP + D-Fructose 6-phosphate <=> ADP + D-Fructose 1,6-bisphosphate (R00756, EC 2.7.1.11). Catalysed by 6-phosphofructokinase 1: F542_13980.
* L-Serine => 5,10-Methylenetetrahydromethanopterin. L-Serine + 5,6,7,8-Tetrahydromethanopterin <=> 5,10-Methylenetetrahydromethanopterin + Glycine + H2O (R09099, EC 2.1.2.1). Catalysed by glycine hydroxymethyltransferase: F542_9630.
* 2-Phospho-D-glycerate <=> 3-Phospho-D-glycerate (R01518, EC 5.4.2.11). Catalysed by 2,3-bisphosphoglycerate-dependent phosphoglycerate mutase: F542_12910.
* Formate => CO2. Formate + NAD+ <=> H+ + CO2 + NADH (R00519, EC 1.17.1.9). Catalysed by formate dehydrogenase major subunit: F542_11540, F542_11550; formate dehydrogenase iron-sulfur subunit: F542_11560; formate dehydrogenase subunit gamma: F542_11570.
* Trimethylamine N-oxide => Trimethylamine. Trimethylamine + 2 Ferricytochrome c + H2O <=> Trimethylamine N-oxide + 2 Ferrocytochrome c + 2 H+ (R02560, EC 1.7.2.3). Catalysed by trimethylamine-N-oxide reductase (cytochrome c): F542_10430, F542_9030.

Other genes on the map:
* F542_10390: Cytochrome c-type protein TorY [K07821]

Compounds on the reference map, across all species:
CO2; Pyruvate; Acetyl-CoA; Acetate; Oxaloacetate; Glycine; Glyoxylate; Formate; L-Serine; Formaldehyde; Phosphoenolpyruvate; L-Tyrosine; D-Fructose 6-phosphate; Tetrahydrofolate; Glycerone phosphate; D-Glyceraldehyde 3-phosphate; Methanol; 5,10-Methylenetetrahydrofolate; (S)-Malate; Hydroxypyruvate; Glycerone; 3-Phospho-D-glycerate; D-Ribulose 5-phosphate; Methylamine; Acetyl phosphate; D-Xylulose 5-phosphate; CO; D-Glycerate; 2-Oxoadipate; D-Fructose 1,6-bisphosphate; Tyramine; Dimethylamine; Trimethylamine; Sulfoacetaldehyde; 2-Phospho-D-glycerate; Methanofuran; Coenzyme F420; Formylmethanofuran; O-Phospho-L-serine; S-Formylglutathione; N-Methyl-L-glutamate; Reduced coenzyme F420; Trimethylamine N-oxide; 5,6,7,8-Tetrahydromethanopterin; 5-Formyl-5,6,7,8-tetrahydromethanopterin; Methane; 3-Phosphonooxypyruvate; Coenzyme M; 2-(Methylthio)ethanesulfonate; 5,10-Methenyltetrahydromethanopterin; L-Malyl-CoA; 5,10-Methylenetetrahydromethanopterin; 5-Methyl-5,6,7,8-tetrahydromethanopterin; Coenzyme B; 5-Amino-6-(1-D-ribitylamino)uracil; Coenzyme M 7-mercaptoheptanoylthreonine-phosphate heterodisulfide; 3-Sulfopyruvate; D-arabino-Hex-3-ulose 6-phosphate; (2R)-O-Phospho-3-sulfolactate; (2R)-3-Sulfolactate; S-(Hydroxymethyl)glutathione; (R)-(Homo)2-citrate; 2-Oxopimelate; 2-Oxosuberate; 7-Oxoheptanoic acid; 7-Mercaptoheptanoic acid; 7-Mercaptoheptanoylthreonine; (-)-threo-Iso(homo)2-citrate; (R)-(Homo)3-citrate; (-)-threo-Iso(homo)3-citrate; 5-Methyl-H4SPT; Tetrahydrosarcinapterin; Coenzyme F420-3; Coenzyme F420-1; Coenzyme F420-0; 7,8-Didemethyl-8-hydroxy-5-deazariboflavin; (2S)-Lactyl-2-diphospho-5'-guanosine; (2S)-2-Phospholactate; cis-(Homo)2-aconitate; cis-(Homo)3-aconitate; gamma-Glutamyltyramine; (5-Formylfuran-3-yl)methyl phosphate; [5-(Aminomethyl)furan-3-yl]methyl phosphate; [5-(Aminomethyl)furan-3-yl]methyl diphosphate; (4-{4-[2-(gamma-L-Glutamylamino)ethyl]phenoxymethyl}furan-2-yl)methanamine; 5-Amino-5-(4-hydroxybenzyl)-6-(D-ribitylimino)-5,6-dihydrouracil; Dehydro coenzyme F420-0; Enolpyruvoyl-2-diphospho-5'-guanosine

Modules complete in this genome:
* Serine biosynthesis, glycerate-3P => serine (M00020)

Related pathways:
* Glycolysis / Gluconeogenesis; Pentose phosphate pathway; Glycine, serine and threonine metabolism; Lysine biosynthesis; Glyoxylate and dicarboxylate metabolism; Other carbon fixation pathways; Riboflavin metabolism; Folate biosynthesis; Nitrogen metabolism; Sulfur metabolism
